Leptolyngbya_sp.O-77 (paromita98/RECONSTRUCTION-OF-GENOME-SCALE-METABOLIC-MODEL): 2-oxoglutarate decarboxylation to succinyl-CoA
Organism: an organism or community that the file does not name
7 reactions and 6 genes.

- Pyruvate + NAD + CoA => CO2 + NADH + Acetyl-CoA in the cytosol. pyruvate:NAD+ 2-oxidoreductase (CoA-acetylating) (EC 1.2.4.1), encoded by (NZ_AP017367_1_29956_28976 and NZ_AP017367_1_3816554_3815529) or NZ_AP017367_1_2402390_2403679 or NZ_AP017367_1_3216057_3217361.
- NAD + Glycine + Tetrahydrofolate => CO2 + NH3 + NADH + 5-10-Methylenetetrahydrofolate in the cytosol. glycine synthase (EC 1.4.4.2), encoded by NZ_AP017367_1_2330107_2327273 or NZ_AP017367_1_1250315_1249251 or NZ_AP017367_1_3216057_3217361.
- NAD + Dihydrolipoamide <=> H+ + NADH + Lipoamide in the cytosol. Dihydrolipoamide:NAD+ oxidoreductase (EC 1.8.1.4, 1.6.4.3), encoded by NZ_AP017367_1_3216057_3217361.
- H+ + NAD + CoA + 2-Oxoadipate => CO2 + NADH + Glutaryl-CoA in the cytosol. 2-oxoadipate dehydrogenase complex (EC 1.8.1.4, 1.6.4.3), encoded by NZ_AP017367_1_3216057_3217361.
- NAD + Dihydrolipolprotein <=> H+ + NADH + Lipoylprotein in the cytosol. dihydrolipoylprotein:NAD+ oxidoreductase (EC 1.8.1.4, 1.6.4.3), encoded by NZ_AP017367_1_3216057_3217361.
- NAD + 2-Oxoglutarate + CoA => CO2 + NADH + Succinyl-CoA in the cytosol. 2-Oxoglutarate dehydrogenase complex (EC 1.8.1.4, 1.6.4.3), encoded by NZ_AP017367_1_3216057_3217361.
- NAD + Dihydrolipoamide-E <=> H+ + NADH + Enzyme N6-(lipoyl)lysine in the cytosol. enzyme N6-(dihydrolipoyl)lysine:NAD+ oxidoreductase (EC 1.8.1.4, 1.6.4.3), encoded by NZ_AP017367_1_3216057_3217361.

Genes: NZ_AP017367_1_29956_28976, NZ_AP017367_1_3816554_3815529, NZ_AP017367_1_2402390_2403679, NZ_AP017367_1_3216057_3217361, NZ_AP017367_1_2330107_2327273, NZ_AP017367_1_1250315_1249251